One subsystem of Path2Models BMID000000141510, a genome-scale metabolic model of Yersinia pestis (strain Pestoides F): 22 reactions and 27 genes.
The model assigns no subsystems; reactions are grouped by the KEGG pathway of their KEGG reaction, so a group may be only a fragment of its pathway. Arrows are two-way because the pipeline did not curate directions.

- H2O + cis-aconitate(3-) ⇌ isocitrate(3-) in the intracellular. isocitrate hydro-lyase (cis-aconitate-forming) (EC 4.2.1.3), encoded by YPDSF_0913 or YPDSF_2940.
- isocitrate(3-) ⇌ succinate(2-) + glyoxylate in the intracellular. isocitrate glyoxylate-lyase (succinate-forming) (EC 4.1.3.1), encoded by YPDSF_0174.
- H2O + acetyl-CoA(4-) + glyoxylate ⇌ H(+) + CoA + (S)-malate in the intracellular. acetyl-CoA:glyoxylate C-acetyltransferase (thioester-hydrolysing, carboxymethyl-forming) (EC 2.3.3.9, 4.1.3.2), encoded by YPDSF_0173.
- H(+) + NADH(2-) + oxaloacetate ⇌ NAD(+) + (S)-malate in the intracellular. (S)-malate:NAD+ oxidoreductase (EC 1.1.1.299, 1.1.1.37, 1.1.1.38), encoded by YPDSF_3565.
- H(+) + NADH(2-) + 3-hydroxypyruvate ⇌ D-glycerate + NAD(+) in the intracellular. D-Glycerate:NAD+ 2-oxidoreductase (EC 1.1.1.26, 1.1.1.29, 1.1.1.79, 1.1.1.81), encoded by YPDSF_1946.
- H(+) + 3-phospho-D-glycerate + ADP ⇌ D-glycerate + ATP in the intracellular. ATP:(R)-glycerate 3-phosphotransferase (EC 2.7.1.31), encoded by YPDSF_3346.
- H(+) + 3-hydroxypyruvate + NADPH ⇌ D-glycerate + NADP(+) in the intracellular. D-Glycerate:NADP+ 2-oxidoreductase (EC 1.1.1.79, 1.1.1.81, 1.1.1.92), encoded by YPDSF_1946.
- formate + NAD(+) ⇌ NADH(2-) + CO(2) in the intracellular. Formate:NAD+ oxidoreductase (EC 1.2.1.2), encoded by YPDSF_0034 or YPDSF_0035 or YPDSF_0036 or YPDSF_0037 or YPDSF_3629.
- glycine + (6S)-5,6,7,8-tetrahydrofolate + NAD(+) ⇌ NADH(2-) + CO(2) + NH4(+) + (6R)-5,10-methylenetetrahydrofolate in the intracellular. glycine synthase (EC 1.4.4.2, 1.8.1.4, 2.1.2.10), encoded by YPDSF_0608 or YPDSF_0607.
- (6R)-5,10-methylenetetrahydrofolate + H2O + glycine ⇌ L-serine + (6S)-5,6,7,8-tetrahydrofolate in the intracellular. 5,10-Methylenetetrahydrofolate:glycine hydroxymethyltransferase (EC 2.1.2.1), encoded by YPDSF_2251 or YPDSF_0607.
- L-serine + glyoxylate ⇌ glycine + 3-hydroxypyruvate in the intracellular. L-Serine:glyoxylate aminotransferase (EC 2.6.1.45), encoded by YPDSF_2251.
- 3-hydroxypyruvate ⇌ 2-hydroxy-3-oxopropanoate in the intracellular. hydroxypyruvate aldose-ketose-isomerase (EC 5.3.1.22), encoded by YPDSF_2457.
- H2O + 10-formyltetrahydrofolate(2-) ⇌ H(+) + formate + (6S)-5,6,7,8-tetrahydrofolate in the intracellular. 10-Formyltetrahydrofolate amidohydrolase (EC 3.5.1.10), encoded by YPDSF_0963.
- H(+) + NADH(2-) + 2-hydroxy-3-oxosuccinate(2-) ⇌ (2R,3S)-tartrate + NAD(+) in the intracellular. meso-tartrate:NAD+ oxidoreductase (EC 1.1.1.93, 1.3.1.7), encoded by YPDSF_1907.
- H(+) + NADH(2-) + 2-hydroxy-3-oxosuccinate(2-) ⇌ NAD(+) + L-tartrate in the intracellular. R06180 (EC 1.1.1.93), encoded by YPDSF_1907.
- H(+) + L-glutamine zwitterion + ADP + phosphate ⇌ NH4(+) + ATP + L-glutamate in the intracellular. L-Glutamate:ammonia ligase (ADP-forming) (EC 6.3.1.2), encoded by YPDSF_3880 or YPDSF_0565 or YPDSF_1184.
- pyruvate + glyoxylate ⇌ 4-hydroxy-2-oxoglutarate(2-) in the intracellular. 4-hydroxy-2-oxoglutarate glyoxylate-lyase (pyruvate-forming) (EC 4.1.1.3, 4.1.2.14, 4.1.3.16), encoded by YPDSF_1055.
- H2O + cis-aconitate(3-) ⇌ citrate in the intracellular. citrate hydro-lyase (cis-aconitate-forming) (EC 4.2.1.3, 4.2.1.4), encoded by YPDSF_0913 or YPDSF_2940.
- H2O + acetyl-CoA(4-) + oxaloacetate ⇌ H(+) + CoA + citrate in the intracellular. acetyl-CoA:oxaloacetate C-acetyltransferase (thioester-hydrolysing) (EC 2.3.3.1, 2.3.3.3, 4.1.3.7), encoded by YPDSF_2589 or YPDSF_1196.
- H2O + 2-phosphonatoglycolate(3-) ⇌ glycolate + phosphate in the intracellular. 2-Phosphoglycolate phosphohydrolase (EC 3.1.3.18), encoded by YPDSF_0083.
- 2 H(+) + 3-phospho-D-glycerate + 2-phosphonatoglycolate(3-) ⇌ D-ribulose 1,5-bisphosphate(4-) + dioxygen in the intracellular. D-Ribulose 1,5-bisphosphate oxygenase (EC 4.1.1.-, 4.1.1.39), encoded by YPDSF_3404.
- 2 H2O + dioxygen ⇌ 2 hydrogen peroxide in the intracellular. hydrogen-peroxide:hydrogen-peroxide oxidoreductase (EC 1.11.1.21, 1.11.1.6), encoded by YPDSF_2486.

Subsystem: Glyoxylate and dicarboxylate metabolism